Gut microbiome atlas model msp_0522: Reactions with no subsystem (part 2 of 3)
Organism: Anaerotruncus colihominis (metagenomic species pangenome msp_0522)
447 reactions.

140. glycerol-3-phosphate acyltransferase (C14:1) (rxn08548), EC 2.3.1.15
   Glycerol-3-phosphate + Tetradecenoyl-ACP <=> ACP + 1-tetradec-7-enoyl-sn-glycerol 3-phosphate  (cytosol)

141. glycerol-3-phosphate acyltransferase (C18:1) (rxn08552), EC 2.3.1.15
   Glycerol-3-phosphate + Octadecenoyl-ACP <=> ACP + 1-octadec-11-enoyl-sn-glycerol 3-phosphate  (cytosol)

142. Lysophospholipase L1 (2-acylglycerophosphotidate, n-C18:1) (periplasm) (rxn08802), EC 3.1.1.5
   H2O + 1-octadec-11-enoyl-sn-glycerol 3-phosphate => H+ + Glycerol-3-phosphate + octadecenoate  (cytosol)

143. glycerol-3-phosphate acyltransferase (C14:0) (rxn08547), EC 2.3.1.15
   Glycerol-3-phosphate + Myristoyl-ACP => ACP + 1-tetradecanoyl-sn-glycerol 3-phosphate  (cytosol)

144. Lysophospholipase L1 (2-acylglycerophosphotidate, n-C14:0) (periplasm) (rxn08797), EC 3.1.1.5
   H2O + 1-tetradecanoyl-sn-glycerol 3-phosphate => H+ + Glycerol-3-phosphate + Myristic acid  (cytosol)

145. glycerol-3-phosphate acyltransferase (C16:0) (rxn08549), EC 2.3.1.15
   Glycerol-3-phosphate + Palmitoyl-ACP => ACP + 1-hexadecanoyl-sn-glycerol 3-phosphate  (cytosol)

146. 1-hexadecanoyl-sn-glycerol 3-phosphate O-acyltransferase (n-C16:0) (rxn08086), EC 2.3.1.51
   Palmitoyl-ACP + 1-hexadecanoyl-sn-glycerol 3-phosphate => ACP + 1,2-dihexadecanoyl-sn-glycerol 3-phosphate  (cytosol)

147. Lysophospholipase L1 (2-acylglycerophosphotidate, n-C16:0) (periplasm) (rxn08799), EC 3.1.1.5
   H2O + 1-hexadecanoyl-sn-glycerol 3-phosphate => H+ + Glycerol-3-phosphate + Palmitate  (cytosol)

148. glycerol-3-phosphate acyltransferase (C16:1) (rxn08550), EC 2.3.1.15
   Glycerol-3-phosphate + Hexadecenoyl-ACP => ACP + 1-hexadec-9-enoyl-sn-glycerol 3-phosphate  (cytosol)

149. 1-hexadec-7-enoyl-sn-glycerol 3-phosphate O-acyltransferase (n-C16:1) (rxn08087), EC 2.3.1.51
   Hexadecenoyl-ACP + 1-hexadec-9-enoyl-sn-glycerol 3-phosphate => ACP + 1,2-dihexadec-9-enoyl-sn-glycerol 3-phosphate  (cytosol)

150. Lysophospholipase L1 (2-acylglycerophosphotidate, n-C16:1) (periplasm) (rxn08800), EC 3.1.1.5
   H2O + 1-hexadec-9-enoyl-sn-glycerol 3-phosphate => H+ + Glycerol-3-phosphate + hexadecenoate  (cytosol)

151. glycerol-3-phosphate acyltransferase (C18:0) (rxn08551), EC 2.3.1.15
   Glycerol-3-phosphate + Octadecanoyl-ACP => ACP + 1-octadecanoyl-sn-glycerol 3-phosphate  (cytosol)

152. 1-octadecanoyl-sn-glycerol 3-phosphate O-acyltransferase (n-C18:0) (rxn08088), EC 2.3.1.51
   Octadecanoyl-ACP + 1-octadecanoyl-sn-glycerol 3-phosphate => ACP + 1,2-dioctadecanoyl-sn-glycerol 3-phosphate  (cytosol)

153. Lysophospholipase L1 (2-acylglycerophosphotidate, n-C18:0) (periplasm) (rxn08801), EC 3.1.1.5
   H2O + 1-octadecanoyl-sn-glycerol 3-phosphate => H+ + Glycerol-3-phosphate + ocdca  (cytosol)

154. palmitoyl-glycerol-3-phosphate O-acyltransferase (rxn10202), EC 2.3.1.15
   Glycerol-3-phosphate + Palmitoyl-CoA => CoA + 1-hexadecanoyl-sn-glycerol 3-phosphate  (cytosol)

155. palmitoyl-1-acylglycerol-3-phosphate O-acyltransferase (rxn10211), EC 2.3.1.51
   Palmitoyl-CoA + 1-hexadecanoyl-sn-glycerol 3-phosphate => CoA + 1,2-dihexadecanoyl-sn-glycerol 3-phosphate  (cytosol)

156. isoheptadecanoyl-glycerol-3-phosphate O-acyltransferase (rxn10205), EC 2.3.1.15
   Glycerol-3-phosphate + fa11coa => CoA + 1-isoheptadecanoyl-sn-glycerol 3-phosphate  (cytosol)

157. isoheptadecanoyl-1-acylglycerol-3-phosphate O-acyltransferase (rxn10214), EC 2.3.1.51
   fa11coa + 1-isoheptadecanoyl-sn-glycerol 3-phosphate => CoA + 1,2-diisoheptadecanoyl-sn-glycerol 3-phosphate  (cytosol)

158. anteisoheptadecanoyl-glycerol-3-phosphate O-acyltransferase (rxn10206), EC 2.3.1.15
   Glycerol-3-phosphate + fa12coa => CoA + 1-anteisoheptadecanoyl-sn-glycerol 3-phosphate  (cytosol)

159. anteisoheptadecanoyl-1-acylglycerol-3-phosphate O-acyltransferase (rxn10215), EC 2.3.1.51
   fa12coa + 1-anteisoheptadecanoyl-sn-glycerol 3-phosphate => CoA + 1,2-dianteisoheptadecanoyl-sn-glycerol 3-phosphate  (cytosol)

160. isotetradecanoyl-glycerol-3-phosphate O-acyltransferase (rxn10207), EC 2.3.1.15
   Glycerol-3-phosphate + fa1coa => CoA + 1-isotetradecanoyl-sn-glycerol 3-phosphate  (cytosol)

161. isotetradecanoyl-1-acylglycerol-3-phosphate O-acyltransferase (rxn10216), EC 2.3.1.51
   fa1coa + 1-isotetradecanoyl-sn-glycerol 3-phosphate => CoA + 1,2-diisotetradecanoyl-sn-glycerol 3-phosphate  (cytosol)

162. isopentadecanoyl-glycerol-3-phosphate O-acyltransferase (rxn10208), EC 2.3.1.15
   Glycerol-3-phosphate + fa3coa => CoA + 1-isopentadecanoyl-sn-glycerol 3-phosphate  (cytosol)

163. isopentadecanoyl-1-acylglycerol-3-phosphate O-acyltransferase (rxn10217), EC 2.3.1.51
   fa3coa + 1-isopentadecanoyl-sn-glycerol 3-phosphate => CoA + 1,2-diisopentadecanoyl-sn-glycerol 3-phosphate  (cytosol)

164. anteisopentadecanoyl-glycerol-3-phosphate O-acyltransferase (rxn10209), EC 2.3.1.15
   Glycerol-3-phosphate + fa4coa => CoA + 1-anteisopentadecanoyl-sn-glycerol 3-phosphate  (cytosol)

165. anteisopentadecanoyl-1-acylglycerol-3-phosphate O-acyltransferase (rxn10218), EC 2.3.1.51
   fa4coa + 1-anteisopentadecanoyl-sn-glycerol 3-phosphate => CoA + 1,2-dianteisopentadecanoyl-sn-glycerol 3-phosphate  (cytosol)

166. isohexadecanoyl-glycerol-3-phosphate O-acyltransferase (rxn10210), EC 2.3.1.15
   Glycerol-3-phosphate + fa6coa => CoA + 1-isohexadecanoyl-sn-glycerol 3-phosphate  (cytosol)

167. isohexadecanoyl-1-acylglycerol-3-phosphate O-acyltransferase (rxn10219), EC 2.3.1.51
   fa6coa + 1-isohexadecanoyl-sn-glycerol 3-phosphate => CoA + 1,2-diisohexadecanoyl-sn-glycerol 3-phosphate  (cytosol)

168. fatty-acid-CoA ligase (octadecanoate transport via vectoral Co-A coupling) (rxn08454), EC 6.2.1.3
   ATP + CoA + H+ + ocdca => PPi + AMP + strcoa  (cytosol)

169. stearoyl-1-acylglycerol-3-phosphate O-acyltransferase (rxn10213), EC 2.3.1.51
   strcoa + 1-octadecanoyl-sn-glycerol 3-phosphate => CoA + 1,2-dioctadecanoyl-sn-glycerol 3-phosphate  (cytosol)

170. fatty-acid-CoA ligase (hexadecenoate transport via vectoral Co-A coupling) (rxn08453), EC 6.2.1.3
   ATP + CoA + H+ + hexadecenoate => PPi + AMP + Hexadecenoyl-CoA  (cytosol)

171. myristoyl-1-acylglycerol-3-phosphate O-acyltransferase (rxn10212), EC 2.3.1.51
   Myristoyl-CoA + 1-tetradecanoyl-sn-glycerol 3-phosphate => CoA + 1,2-ditetradecanoyl-sn-glycerol 3-phosphate  (cytosol)

172. fatty-acid-CoA ligase (octadecenoate transport via vectoral Co-A coupling) (rxn08455), EC 6.2.1.3
   ATP + CoA + H+ + octadecenoate => PPi + AMP + Octadecenoyl-CoA  (cytosol)

173. Lysophospholipase L1 (2-acylglycerophosphotidate, n-C14:1) (periplasm) (rxn08798), EC 3.1.1.5
   H2O + 1-tetradec-7-enoyl-sn-glycerol 3-phosphate => H+ + Glycerol-3-phosphate + tetradecenoate  (cytosol)

174. fatty-acid-CoA ligase (tetradecenoate transport via vectoral Co-A coupling) (rxn08451), EC 6.2.1.3
   ATP + CoA + H+ + tetradecenoate => PPi + AMP + Tetradecenoyl-CoA  (cytosol)

175. 1-tetradecanoyl-sn-glycerol 3-phosphate O-acyltransferase (n-C12:0) (rxn08083), EC 2.3.1.51
   Dodecanoyl-ACP + 1-dodecanoyl-sn-glycerol 3-phosphate => ACP + 1,2-didodecanoyl-sn-glycerol 3-phosphate  (cytosol)

176. Lysophospholipase L1 (2-acylglycerophosphotidate, n-C12:0) (periplasm) (rxn08796), EC 3.1.1.5
   H2O + 1-dodecanoyl-sn-glycerol 3-phosphate => H+ + Glycerol-3-phosphate + ddca  (cytosol)

177. fatty-acid-CoA ligase (dodecanoate transport via vectoral Co-A coupling) (rxn08449), EC 6.2.1.3
   ATP + CoA + H+ + ddca => PPi + AMP + Lauroyl-CoA  (cytosol)

178. 2-Methyl-3-oxopropanoate:NAD+ oxidoreductase (CoA-propanoylating) (rxn00671), EC 1.2.1.27
   NAD + CoA + 3-Oxo-2-methylpropanoate => NADH + CO2 + Propionyl-CoA  (cytosol)

179. Dethiobiotin:sulfur sulfurtransferase (rxn00796), EC 2.8.1.6
   2 S + Dethiobiotin => BIOT + H2S  (cytosol)

180. Biotin:apo-[acetyl-CoA:carbondioxide ligase (ADP-forming)] ligase (rxn06726), EC 6.3.4.15
   ATP + H+ + BIOT + Apo-[acetyl-CoA carboxylase] => PPi + AMP + Holo-[acetyl-CoA carboxylase]  (cytosol)

181. sn-Glycero-3-phospho-1-inositol glycerophosphohydrolase (rxn00889), EC 3.1.4.44, 3.1.4.46
   H2O + sn-glycero-3-Phospho-1-inositol => Glycerol-3-phosphate + L-Inositol  (cytosol)

182. 5-Methyltetrahyfrofolate:(acceptor) oxidoreductase (rxn00909), EC 1.5.1.20, 1.7.99.5
   5-10-Methylenetetrahydrofolate + FADH2 <=> FAD + 5-Methyltetrahydrofolate  (cytosol)

183. Phenol sulfate sulfohydrolase (rxn00925), EC 3.1.6.1
   H2O + Arylsulfate => Sulfate + H+ + Phenol  (cytosol)

184. S-(5-deoxy-D-ribos-5-yl)-L-homocysteine homocysteine-lyase (rxn00955), EC 4.4.1.21
   H2O + S-Ribosylhomocysteine => D-Ribose + Homocysteine  (cytosol)

185. N-D-ribosylpurine ribohydrolase (rxn01683), EC 3.2.2.1
   H2O + Nebularine <=> D-Ribose + Purine  (cytosol)

186. Purine nucleoside:orthophosphate ribosyltransferase (rxn01684), EC 2.4.2.1
   Phosphate + H+ + Nebularine <=> Purine + Ribose 1-phosphate  (cytosol)

187. Pyrimidine-nucleoside:orthophosphate alpha-D-ribosyltransferase (rxn01650), EC 2.4.2.2
   Phosphate + N-D-Ribosylpyrimidine <=> Pyrimidine + Ribose 1-phosphate  (cytosol)

188. citrate hydro-lyase (rxn00973), EC 4.2.1.3
   Citrate <=> Isocitrate  (cytosol)

189. Lactose 6-phosphate galactohydrolase (rxn01228), EC 3.2.1.23
   H2O + Lactose-6-phosphate => Phosphate + H+ + LACT  (cytosol)

190. Lactose galactohydrolase (rxn00816), EC 3.2.1.108, 3.2.1.23
   H2O + LACT => D-Glucose + Galactose  (cytosol)

191. xylose isomerase (rxn00223), EC 5.3.1.5
   D-Glucose <=> D-Fructose  (cytosol)

192. ATP:D-fructose 6-phosphotransferase (rxn00547), EC 2.7.1.1, 2.7.1.4
   ATP + D-Fructose => ADP + D-fructose-6-phosphate  (cytosol)

193. Amylomaltase (maltohexaose) (rxn08129), EC 2.4.1.25
   Maltose + Maltohexaose <=> D-Glucose + Maltoheptaose  (cytosol)

194. Glucokinase (rxn09502), EC 2.7.1.2
   ATP + D-Glucose => ADP + beta-D-Glucose 6-phosphate  (cytosol)

195. beta-glucosidase (methyl-alpha-D-glucoside) (rxn09978), EC 3.2.1.21
   H2O + alpha-Methyl-D-glucoside <=> D-Glucose + Methanol  (cytosol)

196. beta-glucosidase (rxn09979), EC 3.2.1.21
   H2O + beta-Methylglucoside <=> D-Glucose + Methanol  (cytosol)

197. Protein-L-glutamate-O4-methyl-ester acylhydrolase (rxn06196), EC 3.1.1.61
   H2O + Protein glutamate methyl ester <=> H+ + Methanol + Protein glutamate  (cytosol)

198. S-Adenosyl-L-methionine:protein-L-glutamate O-methyltransferase (rxn06195), EC 2.1.1.80
   S-Adenosyl-L-methionine + Protein glutamate => S-Adenosyl-homocysteine + Protein glutamate methyl ester  (cytosol)

199. aldose-1-epimerase (rxn08582), EC 5.1.3.3
   beta D-Galactose <=> Galactose  (cytosol)

200. butanoate:NAD+ delta2-oxidoreductase (rxn01237), EC 1.3.1.31
   NADH + H+ + 2-Butenoate => NAD + Butyrate  (cytosol)

201. Dihydrolipoamide:NAD+ oxidoreductase (rxn01241), EC 1.8.1.4
   NAD + Dihydrolipoamide <=> NADH + H+ + Lipoamide  (cytosol)

202. D-threo-Aldose:NAD+ 1-oxidoreductase (rxn01288), EC 1.1.1.122
   NAD + L-Arabinose <=> NADH + H+ + L-Arabinono-1,5-lactone  (cytosol)

203. L-Arabinono-1,5-lactone lactonohydrolase (rxn01829), EC 3.1.1.17
   H2O + L-Arabinono-1,5-lactone => H+ + L-Arabinonate  (cytosol)

204. 3-Hydroxy-2-methylpropanoate:NAD+ oxidoreductase (rxn01480), EC 1.1.1.31, 1.1.1.35
   NADH + H+ + 3-Oxo-2-methylpropanoate => NAD + 3-Hydroxyisobutyrate  (cytosol)

205. succinyl-CoA:3-hydroxy-3-methylglutarate CoA-transferase (rxn01503), EC 2.8.3.13
   Succinyl-CoA + Meglutol <=> Succinate + HMG-CoA  (cytosol)

206. O-Succinyl-L-homoserine succinate-lyase (adding cysteine) (rxn01816), EC 2.5.1.48, 4.2.99.9
   Succinate + Cystathionine <=> L-Cysteine + O-Succinyl-L-homoserine  (cytosol)

207. NTP phosphohydrolase (rxn01666), EC 3.6.1.15
   H2O + NTP => Phosphate + H+ + NDP  (cytosol)

208. Allantoin amidohydrolase (rxn01748), EC 3.5.2.5
   H2O + Allantoin => H+ + Allantoate  (cytosol)

209. 2-Acyl-sn-glycero-3-phosphocholine acylhydrolase (rxn01982), EC 3.1.1.5
   H2O + 3-Lysolecithin => Carboxylic acid + H+ + Glycerophosphocholine  (cytosol)

210. D-O-Phosphoserine phosphohydrolase (rxn02046), EC 3.1.3.3
   H2O + D-O-Phosphoserine => Phosphate + H+ + D-Serine  (cytosol)

211. dTDPglucose 4-epimerase (rxn02138), EC 5.1.3.2
   dTDPglucose <=> dTDP-galactose  (cytosol)

212. 3'-Ribonucleotide phosphohydrolase (rxn02195), EC 3.1.3.6
   H2O + 3'-Ribonucleotide => Phosphate + H+ + Ribonucleoside  (cytosol)

213. (2R,3S)-2,3-dimethylmalate hydro-lyase (dimethylmaleate-forming) (rxn02203), EC 4.2.1.85
   (2R,3S)-2,3-Dimethylmalate <=> H2O + Dimethylmaleic acid  (cytosol)

214. Nucleoside-2',3'-cyclic-phosphate 3'-nucleotidohydrolase (rxn02454), EC 3.1.4.16
   H2O + 2',3'-Cyclic nucleotide => Nucleoside 3'-phosphate  (cytosol)

215. Galactosylglycerol galactohydrolase (rxn02581), EC 3.2.1.23
   H2O + Galactosylglycerol => Glycerol + Galactose  (cytosol)

216. Digalactosylceramide galactohydrolase (rxn02822), EC 3.2.1.22
   H2O + Digalactosylceramide => Galactose + Cerebroside  (cytosol)

217. N-Acetylmuramoyl-Ala amidohydrolase (rxn02875), EC 3.5.1.28
   H2O + N-Acetylmuramoyl-Ala <=> L-Alanine + N-Acetyl-D-muramoate  (cytosol)

218. N-Acetylmuramoyl-Ala amidohydrolase (rxn14346), EC 3.5.1.28
   H2O + N-Acetylmuramoyl-Ala <=> L-Alanine + N-Acetylmuramate  (cytosol)

219. O-Succinylbenzoyl-CoA 1,4-dihydroxy-2-naphthoate-lyase (rxn02898), EC 4.1.3.36
   Succinylbenzoyl-CoA => CoA + 1-4-Dihydroxy-2-naphthoate  (cytosol)

220. Trihexosylceramide N-acetylhexosaminohydrolase (rxn02922), EC 3.2.1.52
   H2O + Globoside => N-Acetyl-D-chondrosamine + Trihexosylceramide  (cytosol)

221. 3-Phospho-D-erythronate hydro-lyase (rxn02936), EC 4.2.1.11
   3-Phospho-D-erythronate <=> H2O + Phosphoenol-4-deoxy-3-tetrulosonate  (cytosol)

222. (S)-4-Amino-5-oxopentanoate:NADP+ 5-oxidoreductase (rxn02990), EC 1.2.1.41
   NADP + Phosphate + L-Glutamate1-semialdehyde <=> NADPH + L-Glutamyl 1-phosphate  (cytosol)

223. 1-(1-Alkenyl)-sn-glycero-3-phosphocholine acylhydrolase (rxn03102), EC 3.1.1.5
   H2O + 1-Alkenylglycerophosphocholine => H+ + Glycerophosphocholine + Alkenate  (cytosol)

224. UDPgalactose:beta-D-galactosyl-1,4-N-acetyl-D-glucosamine (rxn03123), EC 2.4.1.87
   UDP-galactose + N-Acetyllactosamine <=> UDP + alpha-D-Galactosyl-1,3-beta-D-galactosyl-1,4-N-acetyl-D-glucosamine  (cytosol)

225. UDPgalactose:beta-D-galactosyl-beta-1,4-N-acetyl-D-glucosaminyl- (rxn03158), EC 2.4.1.87
   UDP-galactose + beta-D-Galactosyl-beta-1,4-N-acetyl-D-glucosaminylglycopeptide <=> UDP + alpha-D-Galactosyl-1,3-D-galactosylbeta-1,4-N-acetyglucosaminyl- glycopeptide  (cytosol)

226. ATP:L-methione S-adenosyltransferase (rxn03264), EC 2.5.1.6
   H2O + ATP + Selenomethionine <=> Phosphate + PPi + Se-Adenosylselenomethionine  (cytosol)

227. dTDP-6-deoxy-L-mannose:NADP+ 4-oxidoreductase (rxn03269), EC 1.1.1.133
   NADPH + H+ + GDP-4-oxo-L-rhamnose => NADP + GDP-L-rhamnose  (cytosol)

228. rxn03282, EC 1.1.1.1
   NAD + 5beta-Cholestane-3alpha,7alpha,26-triol <=> NADH + H+ + 3alpha,7alpha-Dihydroxy-5beta-cholestan-26-al  (cytosol)

229. ATP:adenylylsulfate 3'-phosphotransferase (rxn03372), EC 2.7.1.25
   ATP + Adenylylselenate <=> ADP + H+ + 3'-Phosphoadenylylselenate  (cytosol)

230. Se-Adenosylselenohomocysteine hydrolase (rxn03378), EC 3.3.1.1
   H2O + Se-Adenosylselenohomocysteine <=> Adenosine + Selenohomocysteine  (cytosol)

231. Undecaprenyl-diphospho-N-acetylmuramoyl-(N-acetylglucosamine)- (rxn03409), EC 6.3.1.2
   ATP + NH3 + Undecaprenyl-diphospho-N-acetylmuramoyl--N-acetylglucosamine-L-ala-D-glu-meso-2-6-diaminopimeloyl-D-ala-D-ala => ADP + Phosphate + H+ + Undecaprenyl-diphospho-N-acetylmuramoyl-(N-acetylglucosamine)-L-alanyl-D-glutaminyl-meso-2,6-diaminopimeloyl-D-alanyl-D-alanine  (cytosol)

232. Gal-beta1->3GalNAc-beta1->4Gal-beta1->4Glc-beta1->1'Cer (rxn03462), EC 3.2.1.23
   H2O + GA1 => Galactose + GA2  (cytosol)

233. beta-D-Galactosyl-1,4-beta-D-glucosylceramide (rxn02495), EC 3.2.1.52
   H2O + GA2 => N-Acetyl-D-chondrosamine + LacCer  (cytosol)

234. rxn03548, EC 1.1.1.1
   trans-3-Chloro-2-propene-1-ol => 2 H+ + 3-Chloroallyl aldehyde  (cytosol)

235. rxn03549, EC 1.1.1.1
   cis-3-Chloro-2-propene-1-ol => 2 H+ + 3-Chloroallyl aldehyde  (cytosol)

236. L-iditol:NAD+ 2-oxidoreductase (rxn04943), EC 1.1.1.14
   NADH + H+ + L-Sorbose => NAD + L-Iditol  (cytosol)

237. L-aspartate:NAD+ oxidoreductase (deaminating) (rxn04952), EC 1.4.1.21
   NADH + NH3 + Oxaloacetate + H+ => H2O + NAD + L-Aspartate  (cytosol)

238. L-aspartate:NADP+ oxidoreductase (deaminating) (rxn04953), EC 1.4.1.21
   NADPH + NH3 + Oxaloacetate + H+ => H2O + NADP + L-Aspartate  (cytosol)

239. CoA:NADP+ oxidoreductase (rxn04960), EC 1.8.1.14
   NADPH + H+ + CoA-disulfide => NADP + 2 CoA  (cytosol)

240. di-trans,poly-cis-decaprenyl-diphosphate:isopentenyl-diphosphate (rxn05030), EC 2.5.1.31
   Isopentenyldiphosphate + all trans Decaprenyl diphosphate => PPi + Bactoprenyl diphosphate  (cytosol)

241. murein polymerizing transglycosylase 2 (three linked units) (rxn08958)
   Undecaprenyl-diphospho-N-acetylmuramoyl--N-acetylglucosamine-L-ala-D-glu-meso-2-6-diaminopimeloyl-D-ala-D-ala + two linked disacharide pentapeptide murein units (uncrosslinked, middle of chain) <=> Bactoprenyl diphosphate + three linked disacharide pentapeptide murein units (uncrosslinked, middle of chain)  (cytosol)

242. murein crosslinking transpeptidase 1A:(A2pm->D-ala) (periplasm) (rxn08889)
   three linked disacharide pentapeptide murein units (uncrosslinked, middle of chain) <=> 2 D-Alanine + three disacharide linked murein units (pentapeptide crosslinked tetrapeptide (A2pm->D-ala) tetrapeptide corsslinked tetrapeptide (A2pm->D-ala)) (middle of chain)  (cytosol)

243. D-alanine:oxygen oxidoreductase (deaminating) (rxn04092), EC 1.4.3.3, 1.4.3.19
   H2O + O2 + D-Alanine => NH3 + Pyruvate + H2O2  (cytosol)

244. murein D,D-carboxypeptidase (murein5px4p) (periplasm) (rxn08890), EC 3.4.16.4
   H2O + two disacharide linked murein units, pentapeptide crosslinked tetrapeptide (A2pm->D-ala) (middle of chain) <=> D-Alanine + two disacharide linked murein units, tetrapeptide corsslinked tetrapeptide (A2pm->D-ala) (middle of chain)  (cytosol)

245. murein D,D-carboxypeptidase (murein5px4px4p) (periplasm) (rxn08891), EC 3.4.16.4
   H2O + three disacharide linked murein units (pentapeptide crosslinked tetrapeptide (A2pm->D-ala) tetrapeptide corsslinked tetrapeptide (A2pm->D-ala)) (middle of chain) <=> D-Alanine + three disacharide linked murein units (tetrapeptide crosslinked tetrapeptide (A2pm->D-ala) & tetrapeptide corsslinked tetrapeptide (A2pm->D-ala)) (middle of chain)  (cytosol)

246. murein D,D-carboxypeptidase (murein5p5p) (periplasm) (rxn08892), EC 3.4.16.4
   H2O + two linked disacharide pentapeptide murein units (uncrosslinked, middle of chain) <=> D-Alanine + two linked disacharide pentapeptide and tetrapeptide murein units (uncrosslinked, middle of chain)  (cytosol)

247. murein D,D-carboxypeptidase (murein5p4p) (periplasm) (rxn08893), EC 3.4.16.4
   H2O + two linked disacharide pentapeptide and tetrapeptide murein units (uncrosslinked, middle of chain) <=> D-Alanine + two linked disacharide tetrapeptide murein units (uncrosslinked, middle of chain)  (cytosol)

248. murein D,D-carboxypeptidase (murein5p3p) (periplasm) (rxn08894), EC 3.4.16.4
   H2O + two linked disacharide pentapeptide and tripeptide murein units (uncrosslinked, middle of chain) <=> D-Alanine + two linked disacharide tetrapeptide and tripeptide murein units (uncrosslinked, middle of chain)  (cytosol)

249. murein L,D-carboxypeptidase (murein4p3p) (periplasm) (rxn08929), EC 3.4.17.13
   H2O + two linked disacharide tetrapeptide and tripeptide murein units (uncrosslinked, middle of chain) <=> D-Alanine + two linked disacharide tripeptide murein units (uncrosslinked, middle of chain)  (cytosol)

250. murein D,D-endopeptidase (murein5px4p) (periplasm) (rxn08897)
   H2O + two disacharide linked murein units, pentapeptide crosslinked tetrapeptide (A2pm->D-ala) (middle of chain) <=> two linked disacharide pentapeptide and tetrapeptide murein units (uncrosslinked, middle of chain)  (cytosol)

251. 5'-ribonucleotide phosphohydrolase (rxn05050), EC 3.1.3.5
   H2O + 5'-Ribonucleotide => Phosphate + H+ + Ribonucleoside  (cytosol)

252. S-prenyl-L-cysteine:oxygen oxidoreductase (rxn05089), EC 1.8.3.5
   H2O + O2 + Prenyl-L-cysteine => H2O2 + L-Cysteine + Prenal  (cytosol)

253. FACOAL140(ISO) (rxn05247), EC 6.2.1.3
   ATP + CoA + H+ + fa1 => PPi + AMP + fa1coa  (cytosol)

254. FACOAL150(anteiso) (rxn05248), EC 6.2.1.3
   ATP + CoA + H+ + fa4 => PPi + AMP + fa4coa  (cytosol)

255. FACOAL150(ISO) (rxn05249), EC 6.2.1.3
   ATP + CoA + H+ + fa3 => PPi + AMP + fa3coa  (cytosol)

256. FACOAL160(ISO) (rxn05250), EC 6.2.1.3
   ATP + CoA + H+ + fa6 => PPi + AMP + fa6coa  (cytosol)

257. FACOAL170(anteiso) (rxn05251), EC 6.2.1.3
   ATP + CoA + H+ + fa12 => PPi + AMP + fa12coa  (cytosol)

258. FACOAL170(ISO) (rxn05252), EC 6.2.1.3
   ATP + CoA + H+ + fa11 => PPi + AMP + fa11coa  (cytosol)

259. Chloride:hydrogen-peroxide oxidoreductase (rxn05762), EC 1.11.1.10
   H2O2 + 2 Cl- + 2 RH <=> 2 H2O + 2 RCl  (cytosol)

260. chloride:hydrogen-peroxide oxidoreductase (rxn13963), EC 1.11.1.10
   H2O2 + Cl- + RH <=> 2 H2O + RCl  (cytosol)

261. Acyl-CoA hydrolase (rxn05824), EC 3.1.2.18, 3.1.2.19, 3.1.2.20
   H2O + Acyl-CoA => CoA + Carboxylic acid + H+  (cytosol)

262. 3-Acylpyruvate acylhydrolase (rxn05856), EC 3.7.1.5
   H2O + 3-Acylpyruvate => Pyruvate + Carboxylic acid + H+  (cytosol)

263. Secondary_alcohol:NAD+ oxidoreductase (rxn05872), EC 1.1.1.1
   NADH + H+ + Ketone => NAD + Secondary alcohol  (cytosol)

264. Dethiobiotin:sulfur sulfurtransferase (rxn05927), EC 2.8.1.6
   2 S-Adenosyl-L-methionine + S + Dethiobiotin => 2 L-Methionine + BIOT + 2 5'-Deoxyadenosine  (cytosol)

265. Formate acetyltransferase-glycine (rxn06768), EC 1.97.1.4
   S-Adenosyl-L-methionine + Dihydroflavodoxin + [Formate C-acetyltransferase]-glycine <=> L-Methionine + 5'-Deoxyadenosine + Flavodoxin semiquinone + [Formate C-acetyltransferase]-glycin-2-yl radical  (cytosol)

266. L-methionine:thioredoxin-disulfide S-oxidoreductase [L-methionine (rxn07439), EC 1.8.4.14
   H2O + L-Methionine + trdox <=> trdrd + L-Methionine (R)-S-oxide  (cytosol)

267. cysteine synthase (Thiosulfate) (rxn05733), EC 4.2.99.8, 2.5.1.47, 2.5.1.49
   H2S2O3 + O-Acetyl-L-serine + trdrd => Acetate + Sulfite + L-Cysteine + trdox  (cytosol)

268. 2'-Deoxyribonucleoside diphosphate:oxidized-thioredoxin (rxn06641), EC 1.17.4.1
   trdrd + Ribonucleoside diphosphate => H2O + 2'-Deoxyribonucleoside diphosphate + trdox  (cytosol)

269. 2'-Deoxyribonucleoside triphosphate:oxydized-thioredoxin (rxn06648), EC 1.17.4.2
   Ribonucleoside triphosphate + trdrd => H2O + 2'-Deoxyribonucleoside triphosphate + trdox  (cytosol)

270. Aminotransferase (rxn11347)
   L-Methionine + 3MOP <=> L-Isoleucine + 4-methylthio 2-oxobutyrate  (cytosol)

271. L-Histidinal:NAD+ oxidoreductase (rxn05934), EC 1.1.1.23
   2 NADH + H+ + L-Histidine => H2O + 2 NAD + L-Histidinal  (cytosol)

272. 2-Lysophosphatidylcholine acylhydrolase (rxn05962), EC 3.1.1.5
   2 H2O + Lecithin => 2 Carboxylic acid + 2 H+ + Glycerophosphocholine  (cytosol)

273. (S)-2-Hydroxy-acid:oxygen 2-oxidoreductase (rxn05979), EC 1.1.3.15
   O2 + (S)-2-Hydroxyacid => H2O2 + 2-Oxo acid  (cytosol)

274. rxn05778, EC 1.4.1.1, 1.4.1.2, 1.4.1.3, 1.4.1.4, 1.4.1.5, 1.4.1.7, 1.4.1.8, 1.4.1.9, 1.4.1.10, 1.4.1.12, 1.4.1.15, 1.4.1.19, 1.4.1.20
   NADH + NH3 + 2-Oxo acid => H2O + NAD + alpha-Amino acid  (cytosol)

275. rxn07053, EC 1.4.3.1, 1.4.3.2, 1.4.3.3, 1.4.3.7, 1.4.3.11
   H2O + O2 + H+ + alpha-Amino acid => NH3 + H2O2 + 2-Oxo acid  (cytosol)

276. rxn05779, EC 1.4.1.1, 1.4.1.2, 1.4.1.3, 1.4.1.4, 1.4.1.5, 1.4.1.7, 1.4.1.8, 1.4.1.9, 1.4.1.10, 1.4.1.12, 1.4.1.15, 1.4.1.19, 1.4.1.20
   NADPH + NH3 + 2-Oxo acid => H2O + NADP + alpha-Amino acid  (cytosol)

277. 2,3-Dimethylmalate pyruvate-lyase (rxn05988), EC 4.1.3.32
   (2R,3S)-2,3-Dimethylmalate => Pyruvate + Propionate  (cytosol)

278. acyl-[acyl-carrier-protein]:NAD+ oxidoreductase (rxn05994), EC 1.3.1.9
   NADH + H+ + trans-2,3-Dehydroacyl-[acyl-carrier protein] => NAD + Acyl-[acyl-carrier protein]  (cytosol)

279. NADH:ubiquinone oxidoreductase (rxn06108), EC 1.6.5.3
   NADH + H+ + Q => NAD + QH2  (cytosol)

280. N -Carbamoyl-D-amino acid amidohydrolase (rxn06123), EC 3.5.1.77
   H2O + H+ + N-Carbamoyl-D-amino acid <=> CO2 + NH3 + D-Amino acid  (cytosol)

281. D-Amino-acid:oxygen oxidoreductase (deaminating) (rxn05978), EC 1.4.3.3
   H2O + O2 + H+ + D-Amino acid => NH3 + H2O2 + 2-Oxo acid  (cytosol)

282. 1-Haloalkane halidohydrolase (rxn06155), EC 3.8.1.5
   H2O + 1-Haloalkane <=> H+ + 1-Alcohol + Halide  (cytosol)

283. (S)-2-haloacid halidohydrolase (rxn06500), EC 3.8.1.2, 3.8.1.10
   H2O + (S)-2-Haloacid <=> 2 H+ + Halide + (R)-2-Hydroxyacid  (cytosol)

284. Protein-tyrosine-phosphate phosphohydrolase (rxn06182), EC 3.1.3.48
   H2O + Protein tyrosine phosphate => Phosphate + H+ + Protein tyrosine  (cytosol)

285. Protein glutamine amidohydrolase (rxn06194), EC 3.5.1.44
   H2O + Protein glutamine => NH3 + Protein glutamate  (cytosol)

286. ATP:protein-L-histidine N(pi)-phosphotransferase (rxn06197), EC 2.7.13.1
   ADP + H+ + Protein N-pros-phosphohistidine => ATP + Protein histidine  (cytosol)

287. UDPgalactose:beta-D-galactosyl-1,4-N-acetyl-D-glucosaminide (rxn06244), EC 2.4.1.87
   UDP-galactose + beta-D-Galactosyl-1,4-N-acetyl-D-glucosaminyl-R <=> UDP + alpha-D-Galactosyl-1,3-beta-D-galactosyl-1,4-N-acetyl-D- glucosaminyl-R  (cytosol)

288. rxn06285, EC 2.1.1.72
   S-Adenosyl-L-methionine + DNA adenine => S-Adenosyl-homocysteine + H+ + DNA 6-methylaminopurine  (cytosol)

289. tRNA-uridine uracilmutase (rxn06298), EC 5.4.99.12
   tRNA uridine => tRNA pseudouridine  (cytosol)

290. alpha-L-fucoside fucohydrolase (rxn06328), EC 3.2.1.51
   H2O + alpha-L-Fucoside => Alcohol + L-Fucose  (cytosol)

291. (3R)-3-Hydroxyacyl-CoA hydro-lyase (rxn06347), EC 4.2.1.17
   (R)-3-Hydroxyacyl-CoA <=> H2O + cis-2,3-Dehydroacyl-CoA  (cytosol)

292. 5,10-Methylenetetrahydrofolate:tRNA-UpsiC (rxn06459), EC 2.1.1.74
   5-10-Methylenetetrahydrofolate + FADH2 + tRNA UpsiC => FAD + Tetrahydrofolate + tRNA TpsiC  (cytosol)

293. tRNA-guanine:queuine tRNA-ribosyltransferase (rxn06485), EC 2.4.2.29
   Base Q + tRNA guanine => H+ + Guanine + tRNA queuine  (cytosol)

294. Monoamide of a dicarboxylic acid amidohydrolase (rxn06489), EC 3.5.1.3
   H2O + Monoamide of a dicarboxylic acid => NH3 + Dicarboxylate  (cytosol)

295. Monocarboxylic acid amide amidohydrolase (rxn06522), EC 3.5.1.4
   H2O + Monocarboxylic acid amide => NH3 + Carboxylic acid  (cytosol)